Path2Models BMID000000141729: Naphthalene degradation
Organism: Lactobacillus sanfranciscensis (strain TMW 1.1304)
2 reactions and 2 genes.
The model assigns no subsystems; reactions are grouped by the KEGG pathway of their KEGG reaction, so a group may be only a fragment of its pathway. Arrows are two-way because the pipeline did not curate directions.

reaction | equation | compartment | EC | gene rule | PMID
MNXR16994_i: 1-hydroxymethylnaphthalene:NAD+ oxidoreductase | H(+) + NADH(2-) + 1-naphthaldehyde ⇌ (1-naphthyl)methanol + NAD(+) | intracellular | 1.1.1.1 | LSA_02080 or LSA_12190 | -
MNXR12173_i: (2-naphthyl)methanol:NAD+ oxidoreductase | H(+) + NADH(2-) + 2-naphthaldehyde ⇌ (2-naphthyl)methanol + NAD(+) | intracellular | 1.1.1.1, 1.1.1.90 | LSA_02080 or LSA_12190 | -